One subsystem of Gut microbiome atlas model msp_1155, a genome-scale metabolic model of Bifidobacterium angulatum (metagenomic species pangenome msp_1155): 3 reactions.
The model file names no subsystems; reactions are grouped by the subsystem or pathway that their identifiers have in BiGG, VMH, KEGG or MetaCyc, so a group may be only a fragment of its pathway.

- H2O + NADP + 2,4-Diaminopentanoate <=> NADPH + NH3 + H+ + 2-Amino-4-oxopentanoate in the cytosol. D-threo-2,4-diaminopentanoate:NADP+ oxidoreductase(phosphorylating) (EC 1.2.1.12, 1.4.1.12), no gene assigned.
- D-Ornithine + 2-Oxo acid <=> H+ + 2-Oxo-5-aminovalerate + D-Amino acid in the cytosol. D-Ornithine:2-oxoglutarate aminotransferase (EC 2.6.1.21), no gene assigned.
- D-Arginine + 2-Oxo acid <=> H+ + 2-Oxo-5-guanidinopentanoate + D-Amino acid in the cytosol. D-Arginine:2-oxoglutarate aminotransferase (EC 2.6.1.21), no gene assigned.

Subsystem: D-Arginine and D-ornithine metabolism